A KEGG organism pathway
Organism: Salmonella enterica subsp. enterica serovar Newport USMARC-S3124.1 (Prokaryotes > Bacteria > Enterobacteria > Salmonella)
Genes are placed on KEGG's reference pathway by orthology. The organism may not use every step.

[Reaction sequence 1]
(1) L-Glutamine => Carbamoyl phosphate. 2 ATP + L-Glutamine + HCO3- + H2O <=> 2 ADP + Orthophosphate + L-Glutamate + Carbamoyl phosphate (R00575, EC 6.3.5.5). Catalysed by carbamoyl-phosphate synthase large subunit: SN31241_10460; carbamoyl-phosphate synthase small subunit: SN31241_10450.
(2) Carbamoyl phosphate => N-Carbamoyl-L-aspartate. Carbamoyl phosphate + L-Aspartate <=> Orthophosphate + N-Carbamoyl-L-aspartate (R01397, EC 2.1.3.2). Catalysed by aspartate carbamoyltransferase catalytic subunit: SN31241_8310; aspartate carbamoyltransferase regulatory subunit: SN31241_8300.
(3) N-Carbamoyl-L-aspartate <=> (S)-Dihydroorotate. (S)-Dihydroorotate + H2O <=> N-Carbamoyl-L-aspartate (R01993, EC 3.5.2.3). Catalysed by dihydroorotase: SN31241_22310, SN31241_8150.
(4) (S)-Dihydroorotate <=> Orotate. (S)-Dihydroorotate + Quinone <=> Orotate + Hydroquinone (R01868, EC 1.3.5.2). Catalysed by dihydroorotate dehydrogenase: SN31241_20730.
(5) Orotate + 5-Phospho-alpha-D-ribose 1-diphosphate <=> Orotidine 5'-phosphate. Orotidine 5'-phosphate + Diphosphate <=> Orotate + 5-Phospho-alpha-D-ribose 1-diphosphate (R01870, EC 2.4.2.10). Catalysed by orotate phosphoribosyltransferase: SN31241_1460.
(6) Orotidine 5'-phosphate => UMP. Orotidine 5'-phosphate <=> UMP + CO2 (R00965, EC 4.1.1.23). Catalysed by orotidine-5'-phosphate decarboxylase: SN31241_27890.

[Reaction sequence 2]
(1) UDP => dUDP. dUDP + Thioredoxin disulfide + H2O <=> Thioredoxin + UDP (R02018, EC 1.17.4.1). Catalysed by ribonucleoside-diphosphate reductase alpha chain: SN31241_33820, SN31241_39000; ribonucleoside-diphosphate reductase beta chain: SN31241_33830, SN31241_39010.
(2) dUDP <=> dUTP. ATP + dUDP <=> ADP + dUTP (R02331, EC 2.7.4.6). Catalysed by nucleoside-diphosphate kinase: SN31241_36320.
(3) dUTP => dUMP. dUTP + H2O <=> dUMP + Diphosphate (R02100, EC 3.6.1.23). Catalysed by dUTP diphosphatase: SN31241_1480.
(4) dUMP => dTMP. dUMP + 5,10-Methylenetetrahydrofolate <=> Dihydrofolate + dTMP (R02101, EC 2.1.1.45). Catalysed by thymidylate synthase: SN31241_41120.
(5) dTMP => dTDP. ATP + dTMP <=> ADP + dTDP (R02094, EC 2.7.4.9). Catalysed by dTMP kinase: SN31241_22680.
(6) dTDP <=> dTTP. ATP + dTDP <=> ADP + dTTP (R02093, EC 2.7.4.6). Catalysed by nucleoside-diphosphate kinase: SN31241_36320.

[Reaction sequence 3]
(1) UMP <=> UDP. ATP + UMP <=> ADP + UDP (R00158, EC 2.7.4.22). Catalysed by uridylate kinase: SN31241_12120.
(2) UDP <=> UTP. ATP + UDP <=> ADP + UTP (R00156, EC 2.7.4.6). Catalysed by nucleoside-diphosphate kinase: SN31241_36320.
(3) UTP => CTP. ATP + UTP + Ammonia <=> ADP + Orthophosphate + CTP (R00571, EC 6.3.4.2). Catalysed by CTP synthase: SN31241_40570. Alternatively: ATP + UTP + L-Glutamine + H2O <=> ADP + Orthophosphate + CTP + L-Glutamate (R00573, EC 6.3.4.2). Catalysed by CTP synthase: SN31241_40570.
(4) CTP <=> CDP. ATP + CDP <=> ADP + CTP (R00570, EC 2.7.4.6). Catalysed by nucleoside-diphosphate kinase: SN31241_36320.

[Reaction sequence 4]
(1) ADP => dADP. dADP + Thioredoxin disulfide + H2O <=> Thioredoxin + ADP (R02017, EC 1.17.4.1). Catalysed by ribonucleoside-diphosphate reductase alpha chain: SN31241_33820, SN31241_39000; ribonucleoside-diphosphate reductase beta chain: SN31241_33830, SN31241_39010.
(2) dADP => dATP. ATP + dADP <=> ADP + dATP (R01137, EC 2.7.4.6). Catalysed by nucleoside-diphosphate kinase: SN31241_36320.
(3) New starting compound: GDP => dGDP. dGDP + Thioredoxin disulfide + H2O <=> GDP + Thioredoxin (R02019, EC 1.17.4.1). Catalysed by ribonucleoside-diphosphate reductase alpha chain: SN31241_33820, SN31241_39000; ribonucleoside-diphosphate reductase beta chain: SN31241_33830, SN31241_39010.
(4) dGDP => dGTP. ATP + dGDP <=> ADP + dGTP (R01857, EC 2.7.4.6). Catalysed by nucleoside-diphosphate kinase: SN31241_36320.
(5) New starting compound: CDP => dCDP. dCDP + Thioredoxin disulfide + H2O <=> Thioredoxin + CDP (R02024, EC 1.17.4.1). Catalysed by ribonucleoside-diphosphate reductase alpha chain: SN31241_33820, SN31241_39000; ribonucleoside-diphosphate reductase beta chain: SN31241_33830, SN31241_39010.
(6) dCDP <=> dCTP. ATP + dCDP <=> ADP + dCTP (R02326, EC 2.7.4.6). Catalysed by nucleoside-diphosphate kinase: SN31241_36320.
(7) New starting compound: UDP => dUDP. Reaction R02018 (SN31241_33820, SN31241_39000, SN31241_33830, SN31241_39010), as in step 1 of reaction sequence 2.
(8) dUDP <=> dUTP. Reaction R02331 (SN31241_36320), as in step 2 of reaction sequence 2.

[Further reactions]
  Uracil <=> 5,6-Dihydrouracil. 5,6-Dihydrouracil + NAD+ <=> Uracil + NADH + H+ (R00977, EC 1.3.1.1). Catalysed by dihydropyrimidine dehydrogenase (NAD+) subunit PreT: SN31241_32980; dihydropyrimidine dehydrogenase (NAD+) subunit PreA: SN31241_32990.
  Thymine <=> (R)-5,6-Dihydrothymine. (R)-5,6-Dihydrothymine + NAD+ <=> Thymine + NADH + H+ (R11026, EC 1.3.1.1). Catalysed by dihydropyrimidine dehydrogenase (NAD+) subunit PreT: SN31241_32980; dihydropyrimidine dehydrogenase (NAD+) subunit PreA: SN31241_32990.
  3-Oxopropanoate => 3-Hydroxypropanoate. 3-Hydroxypropanoate + NADP+ <=> 3-Oxopropanoate + NADPH + H+ (R09289, EC 1.1.1.-). Catalysed by 3-hydroxy acid dehydrogenase / malonic semialdehyde reductase: SN31241_25830.
  Uracil => UMP. UMP + Diphosphate <=> Uracil + 5-Phospho-alpha-D-ribose 1-diphosphate (R00966, EC 2.4.2.9). Catalysed by uracil phosphoribosyltransferase: SN31241_36050.
  UMP => Uridine. UMP + H2O <=> Uridine + Orthophosphate (R00963, EC 3.1.3.5, 3.1.3.-). Catalysed by 5'-nucleotidase: SN31241_16800; 5'/3'-nucleotidase: SN31241_40210; pyrimidine 5'-nucleotidase: SN31241_9330; 5'-nucleotidase / UDP-sugar diphosphatase: SN31241_14990.
  Uridine => UMP. ATP + Uridine <=> ADP + UMP (R00964, EC 2.7.1.48). Catalysed by uridine kinase: SN31241_32290.
  UMP => Uracil. UMP + H2O <=> Uracil + D-Ribose 5-phosphate (R12955, EC 3.2.2.10). Catalysed by pyrimidine/purine-5'-nucleotide nucleosidase: SN31241_40790.
  Uridine => UMP. UTP + Uridine <=> UDP + UMP (R00967). Catalysed by uridine kinase: SN31241_32290.
  Uridine => UMP. GTP + Uridine <=> GDP + UMP (R00968, EC 2.7.1.48). Catalysed by uridine kinase: SN31241_32290.
  Uridine => UMP. ITP + Uridine <=> IDP + UMP (R00970). Catalysed by uridine kinase: SN31241_32290.
  Uridine => Uracil. Uridine + H2O <=> Uracil + D-Ribose (R01080, EC 3.2.2.3, 3.2.2.8). Catalysed by pyrimidine-specific ribonucleoside hydrolase: SN31241_16670; non-specific riboncleoside hydrolase: SN31241_10310.
  Uridine <=> Uracil. Uridine + Orthophosphate <=> Uracil + alpha-D-Ribose 1-phosphate (R01876, EC 2.4.2.2, 2.4.2.3). Catalysed by uridine phosphorylase: SN31241_47610; purine/pyrimidine-nucleoside phosphorylase: SN31241_13890.
  Uridine => UMP. dGTP + Uridine <=> dGDP + UMP (R01880). Catalysed by uridine kinase: SN31241_32290.
  Uridine => UMP. dTTP + Uridine <=> dTDP + UMP (R02097). Catalysed by uridine kinase: SN31241_32290.
  Uridine => UMP. dCTP + Uridine <=> dCDP + UMP (R02327). Catalysed by uridine kinase: SN31241_32290.
  Uridine => UMP. dUTP + Uridine <=> dUDP + UMP (R02332). Catalysed by uridine kinase: SN31241_32290.
  dUMP => dUDP. ATP + dUMP <=> ADP + dUDP (R02098, EC 2.7.4.9). Catalysed by dTMP kinase: SN31241_22680.
  dUMP => Deoxyuridine. dUMP + H2O <=> Deoxyuridine + Orthophosphate (R02102, EC 3.1.3.5, 3.1.3.89, 3.1.3.-). Catalysed by 5'-nucleotidase: SN31241_16800; 5'/3'-nucleotidase: SN31241_40210; 5'-deoxynucleotidase: SN31241_34370; pyrimidine 5'-nucleotidase: SN31241_9330; 5'-nucleotidase / UDP-sugar diphosphatase: SN31241_14990.
  Deoxyuridine => dUMP. ATP + Deoxyuridine <=> ADP + dUMP (R02099, EC 2.7.1.21). Catalysed by thymidine kinase: SN31241_28330.
  Deoxyuridine <=> Uracil. Deoxyuridine + Orthophosphate <=> Uracil + 2-Deoxy-D-ribose 1-phosphate (R02484, EC 2.4.2.3, 2.4.2.4). Catalysed by uridine phosphorylase: SN31241_47610; thymidine phosphorylase: SN31241_9430.
  dTMP => Thymidine. dTMP + H2O <=> Thymidine + Orthophosphate (R01569, EC 3.1.3.5, 3.1.3.89, 3.1.3.-). Catalysed by 5'-nucleotidase: SN31241_16800; 5'/3'-nucleotidase: SN31241_40210; 5'-deoxynucleotidase: SN31241_34370; pyrimidine 5'-nucleotidase: SN31241_9330; 5'-nucleotidase / UDP-sugar diphosphatase: SN31241_14990.
  Thymidine => dTMP. ATP + Thymidine <=> ADP + dTMP (R01567, EC 2.7.1.21). Catalysed by thymidine kinase: SN31241_28330.
  dTMP => Thymine. dTMP + H2O <=> Thymine + 2-Deoxy-D-ribose 1-phosphate (R12956, EC 3.2.2.10). Catalysed by pyrimidine/purine-5'-nucleotide nucleosidase: SN31241_40790.
  Thymidine <=> Thymine + 2-Deoxy-D-ribose 1-phosphate. Thymidine + Orthophosphate <=> Thymine + 2-Deoxy-D-ribose 1-phosphate (R01570, EC 2.4.2.2, 2.4.2.4). Catalysed by thymidine phosphorylase: SN31241_9430; purine/pyrimidine-nucleoside phosphorylase: SN31241_13890.
  dTTP => dTMP. dTTP + H2O <=> dTMP + Diphosphate (R11323, EC 3.6.1.9, 3.6.1.-). Catalysed by nucleoside triphosphate diphosphatase: SN31241_40580; nucleoside triphosphate pyrophosphatase: SN31241_44950.
  UTP => UMP. UTP + H2O <=> UMP + Diphosphate (R00662, EC 3.6.1.9, 3.6.1.-). Catalysed by nucleoside triphosphate diphosphatase: SN31241_40580; nucleoside triphosphate pyrophosphatase: SN31241_44950; UTP pyrophosphatase: SN31241_43510.
  UTP => dUTP. UTP + Formate <=> dUTP + CO2 + H2O (R11635, EC 1.1.98.6). Catalysed by ribonucleoside-triphosphate reductase (formate): SN31241_8220.
  CTP => CMP. CTP + H2O <=> CMP + Diphosphate (R00515, EC 3.6.1.65, 3.6.1.9, 3.6.1.-). Catalysed by nucleoside triphosphate diphosphatase: SN31241_40580; nucleoside triphosphate pyrophosphatase: SN31241_44950; (d)CTP diphosphatase: SN31241_23740.
  CMP => Cytosine. CMP + H2O <=> Cytosine + D-Ribose 5-phosphate (R00510, EC 3.2.2.10). Catalysed by pyrimidine/purine-5'-nucleotide nucleosidase: SN31241_40790.
  Cytosine => Uracil. Cytosine + H2O <=> Uracil + Ammonia (R00974, EC 3.5.4.1). Catalysed by cytosine/creatinine deaminase: SN31241_44580.
  Cytosine <=> Cytidine. Cytidine + Orthophosphate <=> Cytosine + alpha-D-Ribose 1-phosphate (R02296, EC 2.4.2.2). Catalysed by purine/pyrimidine-nucleoside phosphorylase: SN31241_13890.
  Cytidine => CMP. ATP + Cytidine <=> ADP + CMP (R00513, EC 2.7.1.48). Catalysed by uridine kinase: SN31241_32290.
  CMP => Cytidine. CMP + H2O <=> Cytidine + Orthophosphate (R00511, EC 3.1.3.5, 3.1.3.-). Catalysed by 5'-nucleotidase: SN31241_16800; 5'/3'-nucleotidase: SN31241_40210; pyrimidine 5'-nucleotidase: SN31241_9330; 5'-nucleotidase / UDP-sugar diphosphatase: SN31241_14990.
  Cytidine => CMP. UTP + Cytidine <=> UDP + CMP (R00516). Catalysed by uridine kinase: SN31241_32290.
  CMP <=> CDP. ATP + CMP <=> ADP + CDP (R00512, EC 2.7.4.25). Catalysed by CMP/dCMP kinase: SN31241_19930.
  dCTP => dCMP. dCTP + H2O <=> dCMP + Diphosphate (R01668, EC 3.6.1.65). Catalysed by (d)CTP diphosphatase: SN31241_23740.
  dCMP => Deoxycytidine. dCMP + H2O <=> Deoxycytidine + Orthophosphate (R01664, EC 3.1.3.5, 3.1.3.89, 3.1.3.-). Catalysed by 5'-nucleotidase: SN31241_16800; 5'/3'-nucleotidase: SN31241_40210; 5'-deoxynucleotidase: SN31241_34370; pyrimidine 5'-nucleotidase: SN31241_9330; 5'-nucleotidase / UDP-sugar diphosphatase: SN31241_14990.
  dCMP <=> dCDP. ATP + dCMP <=> ADP + dCDP (R01665, EC 2.7.4.25). Catalysed by CMP/dCMP kinase: SN31241_19930.
  2'-Deoxy-5-hydroxymethylcytidine-5'-diphosphate => 2'-Deoxy-5-hydroxymethylcytidine-5'-triphosphate. 2'-Deoxy-5-hydroxymethylcytidine-5'-diphosphate + ATP <=> 2'-Deoxy-5-hydroxymethylcytidine-5'-triphosphate + ADP (R00139, EC 2.7.4.6). Catalysed by nucleoside-diphosphate kinase: SN31241_36320.
  Deoxycytidine => Deoxyuridine. Deoxycytidine + H2O <=> Deoxyuridine + Ammonia (R02485, EC 3.5.4.5). Catalysed by cytidine deaminase: SN31241_32950.
  dCTP => dUTP. dCTP + H2O <=> dUTP + Ammonia (R02325, EC 3.5.4.13). Catalysed by dCTP deaminase: SN31241_32280.
  Cytidine => CMP. GTP + Cytidine <=> GDP + CMP (R00517, EC 2.7.1.48). Catalysed by uridine kinase: SN31241_32290.
  Cytidine => CMP. dATP + Cytidine <=> dADP + CMP (R01548). Catalysed by uridine kinase: SN31241_32290.
  Cytidine => Uridine. Cytidine + H2O <=> Uridine + Ammonia (R01878, EC 3.5.4.5). Catalysed by cytidine deaminase: SN31241_32950.
  Cytidine => CMP. dGTP + Cytidine <=> dGDP + CMP (R02091). Catalysed by uridine kinase: SN31241_32290.
  Cytidine => Cytosine. Cytidine + H2O <=> Cytosine + D-Ribose (R02137, EC 3.2.2.8). Catalysed by pyrimidine-specific ribonucleoside hydrolase: SN31241_16670; non-specific riboncleoside hydrolase: SN31241_10310.
  Cytidine => CMP. dCTP + Cytidine <=> dCDP + CMP (R02371). Catalysed by uridine kinase: SN31241_32290.
  Cytidine => CMP. dUTP + Cytidine <=> dUDP + CMP (R02372). Catalysed by uridine kinase: SN31241_32290.
  CTP => dCTP. CTP + Formate <=> dCTP + CO2 + H2O (R11636, EC 1.1.98.6). Catalysed by ribonucleoside-triphosphate reductase (formate): SN31241_8220.
  5-Methylcytosine => Thymine. 5-Methylcytosine + H2O <=> Thymine + Ammonia (R01411, EC 3.5.4.1). Catalysed by cytosine/creatinine deaminase: SN31241_44580.
  2',3'-Cyclic UMP => 3'-UMP. 2',3'-Cyclic UMP + H2O <=> 3'-UMP (R03538, EC 3.1.4.16). Catalysed by 2',3'-cyclic-nucleotide 2'-phosphodiesterase / 3'-nucleotidase: SN31241_7910.
  3'-UMP => Uridine. 3'-UMP + H2O <=> Uridine + Orthophosphate (R01877, EC 3.1.3.6). Catalysed by 2',3'-cyclic-nucleotide 2'-phosphodiesterase / 3'-nucleotidase: SN31241_7910; 5'/3'-nucleotidase: SN31241_40210.
  2',3'-Cyclic CMP => 3'-CMP. 2',3'-Cyclic CMP + H2O <=> 3'-CMP (R03929, EC 3.1.4.16). Catalysed by 2',3'-cyclic-nucleotide 2'-phosphodiesterase / 3'-nucleotidase: SN31241_7910.
  3'-CMP => Cytidine. 3'-CMP + H2O <=> Cytidine + Orthophosphate (R02370, EC 3.1.3.6). Catalysed by 2',3'-cyclic-nucleotide 2'-phosphodiesterase / 3'-nucleotidase: SN31241_7910; 5'/3'-nucleotidase: SN31241_40210.

Name of this pathway: Pyrimidine metabolism - Salmonella enterica subsp. enterica serovar Newport USMARC-S3124.1
KEGG pathway senn00240
Class: Metabolism > Nucleotide metabolism

[Modules complete in this genome]
  De novo pyrimidine biosynthesis, glutamine (+ PRPP) => UMP (M00051)
  Pyrimidine ribonucleotide biosynthesis, UMP => UDP/UTP,CDP/CTP (M00052)
  Deoxyribonucleotide biosynthesis, ADP/GDP/CDP/UDP => dATP/dGTP/dCTP/dUTP (M00053)
  Pyrimidine deoxyribonucleotide biosynthesis, UDP => dTTP (M00938)
